A KEGG organism pathway
Organism: Roseivivax sp. THAF197b (Prokaryotes > Bacteria > Alphaproteobacteria > Roseivivax) (part 8 of 9)
Projected from a reference pathway through KEGG orthologs, so not all of it need apply to this organism.

Further reactions:
- 3-Oxoadipyl-CoA <=> 3-Oxoadipate. Succinyl-CoA + 3-Oxoadipate <=> Succinate + 3-Oxoadipyl-CoA (R02990, EC 2.8.3.6). Catalysed by 3-oxoadipate CoA-transferase, alpha subunit: pcaI (FIV09_19595); 3-oxoadipate CoA-transferase, beta subunit: pcaJ (FIV09_19600).
- L-Formylkynurenine <=> Formylanthranilate. L-Formylkynurenine + H2O <=> Formylanthranilate + L-Alanine (R03936, EC 3.7.1.3). Catalysed by kynureninase: kynU.
- Formylanthranilate <=> Anthranilate. Formylanthranilate + H2O <=> Formate + Anthranilate (R00988, EC 3.5.1.9). Catalysed by arylformamidase: FIV09_17190.
- Anthranilate <=> L-Kynurenine. L-Kynurenine + H2O <=> Anthranilate + L-Alanine (R00987, EC 3.7.1.3). Catalysed by kynureninase: kynU.
- 3-Hydroxyanthranilate <=> Cinnavalininate. 2 3-Hydroxyanthranilate + 4 Oxygen <=> Cinnavalininate + 2 Superoxide + 2 Hydrogen peroxide + 2 H+ (R02670, EC 1.11.1.21). Catalysed by catalase-peroxidase: katG.
- Nicotinate D-ribonucleotide <=> Nicotinate. Nicotinate D-ribonucleotide + Diphosphate + ADP + Orthophosphate <=> Nicotinate + 5-Phospho-alpha-D-ribose 1-diphosphate + ATP + H2O + H+ (R01724, EC 6.3.4.21). Catalysed by nicotinate phosphoribosyltransferase: pncB (FIV09_17520).
- Nicotinate <=> Nicotinamide. Nicotinamide + H2O <=> Nicotinate + Ammonia (R01268, EC 3.5.1.19). Catalysed by nicotinamidase/pyrazinamidase: yecD (FIV09_17530).
- Nicotinate D-ribonucleotide <=> Deamino-NAD+. Deamino-NAD+ + H2O <=> AMP + Nicotinate D-ribonucleotide (R03004, EC 3.6.1.22, 3.6.1.9). Catalysed by NAD+ diphosphatase: nudC (FIV09_02010); nucleoside triphosphate diphosphatase: mazG.
- Nicotinate D-ribonucleotide <=> Nicotinate D-ribonucleoside. Nicotinate D-ribonucleotide + H2O <=> Nicotinate D-ribonucleoside + Orthophosphate (R03346, EC 3.1.3.5). Catalysed by 5'/3'-nucleotidase: surE; 5'-nucleotidase / UDP-sugar diphosphatase: yfkN2.
- Nicotinate D-ribonucleoside <=> Nicotinate. Nicotinate D-ribonucleoside + Orthophosphate <=> Nicotinate + alpha-D-Ribose 1-phosphate + H+ (R02295, EC 2.4.2.1). Catalysed by purine-nucleoside phosphorylase: deoD.
- NAD+ <=> NADP+. ATP + NAD+ <=> ADP + NADP+ (R00104, EC 2.7.1.23). Catalysed by NAD+ kinase: ppnK (FIV09_03010).
- NAD+ <=> Nicotinamide. NAD+ + Histone N6-acetyl-L-lysine + H2O <=> Nicotinamide + Histone-L-lysine + O-Acetyl-ADP-ribose + H+ (R10633, EC 2.3.1.286). Catalysed by NAD-dependent protein deacetylase/lipoamidase: cobB (FIV09_02960).
- NAD+ <=> Nicotinamide. NAD+ + Protein N6-acetyl-L-lysine + H2O <=> Nicotinamide + Protein lysine + O-Acetyl-ADP-ribose + H+ (R10634, EC 2.3.1.286). Catalysed by NAD-dependent protein deacetylase/lipoamidase: cobB.
- NAD+ <=> NADP+. NADPH + NAD+ + H+ <=> NADP+ + NADH + H+ (R13176, EC 7.1.1.1). Catalysed by proton-translocating NAD(P)+ transhydrogenase subunit alpha: pntA (FIV09_05990); proton-translocating NAD(P)+ transhydrogenase subunit beta: pntB (FIV09_05995).
- dGDP <=> dGTP. dGTP + Pyruvate <=> dGDP + Phosphoenolpyruvate (R01858, EC 2.7.1.40). Catalysed by pyruvate kinase: ttuE.
- dGDP <=> dGMP. ATP + dGMP <=> ADP + dGDP (R02090, EC 2.7.4.8). Catalysed by guanylate kinase: gmk.
- dCDP <=> dCMP. ATP + dCMP <=> ADP + dCDP (R01665, EC 2.7.4.25). Catalysed by CMP/dCMP kinase: cmk.
- Links Enzyme N6-(lipoyl)lysine + 4-Methyl-2-oxopentanoate and [Dihydrolipoyllysine-residue (2-methylpropanoyl)transferase] S-(3-methylbutanoyl)dihydrolipoyllysine. 4-Methyl-2-oxopentanoate + Enzyme N6-(lipoyl)lysine <=> [Dihydrolipoyllysine-residue (2-methylpropanoyl)transferase] S-(3-methylbutanoyl)dihydrolipoyllysine + CO2 (R01702, EC 1.2.4.4). Catalysed by 2-oxoisovalerate dehydrogenase E1 component: pdhB.
- L-Alanine <=> Pyruvate. L-Alanine + NAD+ + H2O <=> Pyruvate + Ammonia + NADH + H+ (R00396, EC 1.4.1.1). Catalysed by alanine dehydrogenase: ald1 (FIV09_13685).
- L-Alanine <=> D-Alanine (R00401, EC 5.1.1.1). Catalysed by alanine racemase: alr (FIV09_07615).
- (1R,6S)-1,6-Dihydroxycyclohexa-2,4-diene-1-carboxylate <=> Benzoate. Benzoate + NADPH + H+ + Oxygen <=> (1R,6S)-1,6-Dihydroxycyclohexa-2,4-diene-1-carboxylate + NADP+ (R05622, EC 1.14.12.10). Catalysed by benzoate/toluate 1,2-dioxygenase subunit alpha: cbdA; benzoate/toluate 1,2-dioxygenase subunit beta: cbdB; benzoate/toluate 1,2-dioxygenase reductase component: benC.
- 2,3-Dihydroxytoluene <=> 2-Hydroxy-6-keto-2,4-heptadienoate. 2,3-Dihydroxytoluene + Oxygen <=> 2-Hydroxy-6-keto-2,4-heptadienoate (R04089, EC 1.13.11.2). Catalysed by catechol 2,3-dioxygenase: catE.
- Formate <=> CO2. Formate + NAD+ <=> H+ + CO2 + NADH (R00519, EC 1.17.1.9). Catalysed by formate dehydrogenase major subunit: fdhF (FIV09_00760), fdnG (FIV09_14060); formate dehydrogenase iron-sulfur subunit: fdhB1 (FIV09_14065); formate dehydrogenase subunit gamma: fdnI (FIV09_14070); formate dehydrogenase beta subunit: hndC (FIV09_03080).
- 4-Guanidinobutanamide <=> 4-Guanidinobutanoate. 4-Guanidinobutanamide + H2O <=> 4-Guanidinobutanoate + Ammonia (R03180, EC 3.5.1.4). Catalysed by amidase: gatA1.
- D-Arginine <=> 5-Guanidino-2-oxopentanoate. D-Arginine + 2-Oxo acid <=> 5-Guanidino-2-oxopentanoate + D-Amino acid (R02924, EC 2.6.1.21). Catalysed by D-alanine transaminase: dat.
- L-Arginine <=> 5-Guanidino-2-oxopentanoate. L-Arginine + Pyruvate <=> 5-Guanidino-2-oxopentanoate + L-Alanine (R08197, EC 2.6.1.84). Catalysed by arginine:pyruvate transaminase: aruH (FIV09_08090).
- Indole <=> L-Tryptophan. L-Serine + Indole <=> L-Tryptophan + H2O (R00674, EC 4.2.1.20). Catalysed by tryptophan synthase alpha chain: trpA; tryptophan synthase beta chain: trpB.
- 3-Dehydroshikimate <=> Shikimate. Shikimate + NAD+ <=> 3-Dehydroshikimate + NADH + H+ (R06847, EC 1.1.1.24). Catalysed by quinate/shikimate dehydrogenase (NAD+): aroE1 (FIV09_00180).
- Pyridoxal phosphate <=> Pyridoxamine phosphate. Pyridoxamine phosphate + H2O + Oxygen <=> Pyridoxal phosphate + Ammonia + Hydrogen peroxide (R00277, EC 1.4.3.5). Catalysed by pyridoxamine 5'-phosphate oxidase: pdxH.
- D-Glucono-1,5-lactone <=> beta-D-Glucose. beta-D-Glucose + NAD+ <=> D-Glucono-1,5-lactone + NADH + H+ (R01520, EC 1.1.1.47). Catalysed by glucose 1-dehydrogenase: xecD (FIV09_11620).
- D-Glucono-1,5-lactone <=> beta-D-Glucose. beta-D-Glucose + NADP+ <=> D-Glucono-1,5-lactone + NADPH + H+ (R01521, EC 1.1.1.47). Catalysed by glucose 1-dehydrogenase: xecD.
- 2-Dehydro-3-deoxy-D-gluconate <=> (4S)-4,6-Dihydroxy-2,5-dioxohexanoate. 2-Dehydro-3-deoxy-D-gluconate + NAD+ <=> (4S)-4,6-Dihydroxy-2,5-dioxohexanoate + NADH + H+ (R01542, EC 1.1.1.127). Catalysed by 2-dehydro-3-deoxy-D-gluconate 5-dehydrogenase: kduD (FIV09_10445).
- O-Phospho-L-serine <=> L-Cysteine. O-Phospho-L-serine + Hydrogen sulfide <=> L-Cysteine + Orthophosphate (R07274, EC 2.5.1.47). Catalysed by cysteine synthase: cysK.
- Thiamine <=> 5-(2-Hydroxyethyl)-4-methylthiazole + 4-Amino-5-hydroxymethyl-2-methylpyrimidine. Thiamine + H2O <=> 4-Amino-5-hydroxymethyl-2-methylpyrimidine + 5-(2-Hydroxyethyl)-4-methylthiazole + H+ (R02133, EC 3.5.99.2). Catalysed by thiaminase (transcriptional activator TenA): tenA (FIV09_18995).
- 4-Amino-5-aminomethyl-2-methylpyrimidine <=> 4-Amino-5-hydroxymethyl-2-methylpyrimidine. 4-Amino-5-aminomethyl-2-methylpyrimidine + H2O <=> 4-Amino-5-hydroxymethyl-2-methylpyrimidine + Ammonia (R09993, EC 3.5.99.2). Catalysed by thiaminase (transcriptional activator TenA): tenA.
- Thymine <=> Thymidine. Thymidine + Orthophosphate <=> Thymine + 2-Deoxy-D-ribose 1-phosphate (R01570, EC 2.4.2.4). Catalysed by thymidine phosphorylase: deoA (FIV09_03065).
- Thymidine <=> dTMP. ATP + Thymidine <=> ADP + dTMP (R01567, EC 2.7.1.21). Catalysed by thymidine kinase: tdk (FIV09_03820).
- dTTP <=> dTMP. dTTP + H2O <=> dTMP + Diphosphate (R11323, EC 3.6.1.9, 3.6.1.-). Catalysed by nucleoside triphosphate diphosphatase: mazG; nucleoside triphosphate pyrophosphatase: yhdE, maf.
- Thymidine <=> dTMP. dTMP + H2O <=> Thymidine + Orthophosphate (R01569, EC 3.1.3.5, 3.1.3.89). Catalysed by 5'/3'-nucleotidase: surE; 5'-nucleotidase: FIV09_17825; 5'-nucleotidase / UDP-sugar diphosphatase: yfkN2.
- Pimeloyl-CoA <=> 6-Carboxyhex-2-enoyl-CoA. Pimeloyl-CoA + NAD+ <=> 6-Carboxyhex-2-enoyl-CoA + NADH + H+ (R05311, EC 1.3.1.62). Catalysed by pimeloyl-CoA dehydrogenase large subunit: acrC1 (FIV09_02795); pimeloyl-CoA dehydrogenase small subunit: acd (FIV09_02800).
- 3-Hydroxypimeloyl-CoA <=> 3-Oxopimeloyl-CoA. 3-Hydroxypimeloyl-CoA + NAD+ <=> 3-Oxopimeloyl-CoA + NADH + H+ (R05305, EC 1.1.1.35). Catalysed by 3-hydroxyacyl-CoA dehydrogenase / enoyl-CoA hydratase / 3-hydroxybutyryl-CoA epimerase: fadJ2; 3-hydroxyacyl-CoA dehydrogenase: fadB, fadJ1.
- 3-Oxopimeloyl-CoA <=> Glutaryl-CoA. 3-Oxopimeloyl-CoA + CoA <=> Glutaryl-CoA + Acetyl-CoA (R05586, EC 2.3.1.16). Catalysed by acetyl-CoA acyltransferase: fadA1.
- Biotin <=> Biotinyl-5'-AMP. ATP + Biotin <=> Diphosphate + Biotinyl-5'-AMP (R01074, EC 6.3.4.15). Catalysed by BirA family transcriptional regulator, biotin operon repressor / biotin---[acetyl-CoA-carboxylase] ligase: birA1 (FIV09_05045).
- Biotinyl-5'-AMP <=> Holo-[carboxylase]. Biotinyl-5'-AMP + Apo-[carboxylase] <=> AMP + Holo-[carboxylase] (R05145, EC 6.3.4.15). Catalysed by BirA family transcriptional regulator, biotin operon repressor / biotin---[acetyl-CoA-carboxylase] ligase: birA1.
- (S)-Allantoin <=> (R)(-)-Allantoin (R03925, EC 5.1.99.3). Catalysed by allantoin racemase: FIV09_07055.
- (S)-Ureidoglycine <=> (S)-Ureidoglycolate. (S)-Ureidoglycine + H2O <=> (S)-Ureidoglycolate + Ammonia (R05554, EC 3.5.3.26). Catalysed by (S)-ureidoglycine aminohydrolase: FIV09_12695.
- (S)-Ureidoglycolate <=> Urea. (S)-Ureidoglycolate <=> Glyoxylate + Urea (R00776, EC 4.3.2.3). Catalysed by ureidoglycolate lyase: allA (FIV09_12700).
- Urea <=> HCO3-. Urea + 2 H2O <=> HCO3- + 2 Ammonia (R13420, EC 3.5.1.5). Catalysed by urease subunit alpha: ureC1 (FIV09_12505); urease subunit beta: ureB (FIV09_12515); urease subunit gamma: ureA (FIV09_12520).
- HCO3- <=> CO2. HCO3- + H+ <=> CO2 + H2O (R10092, EC 4.2.1.1). Catalysed by carbonic anhydrase: cynT (FIV09_00705).
- Maltose <=> D-Glucose. Maltose + H2O <=> 2 D-Glucose (R00028, EC 3.2.1.20). Catalysed by alpha-glucosidase: malL1, malL2.
- S-Adenosyl-L-homocysteine <=> S-Inosyl-L-homocysteine. S-Adenosyl-L-homocysteine + H2O <=> S-Inosyl-L-homocysteine + Ammonia (R00193, EC 3.5.4.28). Catalysed by 5-methylthioadenosine/S-adenosylhomocysteine deaminase: triA.
- 4a-Hydroxytetrahydrobiopterin <=> Dihydrobiopterin. 4a-Hydroxytetrahydrobiopterin <=> Dihydrobiopterin + H2O (R04734, EC 4.2.1.96). Catalysed by 4a-hydroxytetrahydrobiopterin dehydratase: phhB (FIV09_15890).
- L-Ornithine <=> L-Proline. L-Ornithine <=> L-Proline + Ammonia (R00671, EC 4.3.1.12). Catalysed by ornithine cyclodeaminase: rapL2 (FIV09_11025).
- Naringenin 7-O-beta-D-glucoside <=> Naringin. Naringin + H2O <=> Naringenin 7-O-beta-D-glucoside + beta-L-Rhamnose (R13064, EC 3.2.1.40). Catalysed by alpha-L-rhamnosidase: FIV09_12130.
- Naringenin <=> Naringenin 7-O-beta-D-glucoside. Naringenin 7-O-beta-D-glucoside + H2O <=> Naringenin + beta-D-Glucose (R13081, EC 3.2.1.21). Catalysed by beta-glucosidase: bglB.
- 1-Hydroxy-1,2-dihydrolycopene <=> 3,4-Dihydroanhydrorhodovibrin. 1-Hydroxy-1,2-dihydrolycopene + S-Adenosyl-L-methionine <=> 3,4-Dihydroanhydrorhodovibrin + S-Adenosyl-L-homocysteine (R07527, EC 2.1.1.210). Catalysed by demethylspheroidene O-methyltransferase: crtF2.
- 3,4-Dihydroanhydrorhodovibrin <=> 3',4'-Dihydrorhodovibrin. 3,4-Dihydroanhydrorhodovibrin + H2O <=> 3',4'-Dihydrorhodovibrin (R07528, EC 4.2.1.131). Catalysed by carotenoid 1,2-hydratase: crtC.
- 3',4'-Dihydrorhodovibrin <=> 3,4,3',4'-Tetrahydrospirilloxanthin. 3',4'-Dihydrorhodovibrin + S-Adenosyl-L-methionine <=> 3,4,3',4'-Tetrahydrospirilloxanthin + S-Adenosyl-L-homocysteine (R07529, EC 2.1.1.210). Catalysed by demethylspheroidene O-methyltransferase: crtF2.
- Spirilloxanthin <=> 2-Ketospirilloxanthin. Spirilloxanthin + 2 Oxygen + 4 Reduced ferredoxin + 4 H+ <=> 2-Ketospirilloxanthin + 3 H2O + 4 Oxidized ferredoxin (R07525, EC 1.14.15.9). Catalysed by spheroidene monooxygenase: crtA.
- 2-Ketospirilloxanthin <=> 2,2'-Diketospirilloxanthin. 2-Ketospirilloxanthin + 2 Oxygen + 4 Reduced ferredoxin + 4 H+ <=> 2,2'-Diketospirilloxanthin + 3 H2O + 4 Oxidized ferredoxin (R07526, EC 1.14.15.9). Catalysed by spheroidene monooxygenase: crtA.
- (S)-4-Hydroxymandelonitrile <=> Dhurrin. Dhurrin + H2O <=> (S)-4-Hydroxymandelonitrile + beta-D-Glucose (R10035, EC 3.2.1.21). Catalysed by beta-glucosidase: bglB.
- S-(Hydroxymethyl)glutathione <=> S-Formylglutathione. S-(Hydroxymethyl)glutathione + NAD+ <=> S-Formylglutathione + NADH + H+ (R06983, EC 1.1.1.284). Catalysed by S-(hydroxymethyl)glutathione dehydrogenase / alcohol dehydrogenase: flhA, FIV09_13250.
- S-Formylglutathione <=> Formate. S-Formylglutathione + H2O <=> Formate + Glutathione (R00527, EC 3.1.2.12). Catalysed by S-formylglutathione hydrolase: fghA (FIV09_01205).
- Molybdoenzyme molybdenum cofactor <=> Guanylyl molybdenum cofactor. Molybdoenzyme molybdenum cofactor + GTP <=> Guanylyl molybdenum cofactor + Diphosphate (R11581, EC 2.7.7.77). Catalysed by molybdenum cofactor guanylyltransferase: mobA1 (FIV09_15640).
- Molybdoenzyme molybdenum cofactor <=> Cytidylyl molybdenum cofactor. Molybdoenzyme molybdenum cofactor + CTP <=> Cytidylyl molybdenum cofactor + Diphosphate (R11582, EC 2.7.7.76). Catalysed by molybdenum cofactor cytidylyltransferase: FIV09_05160, cofC (FIV09_10860).
- Ureidoacrylate <=> Aminoacrylate. Ureidoacrylate + H2O <=> Aminoacrylate + Carbamate (R09980, EC 3.5.1.110). Catalysed by ureidoacrylate peracid hydrolase: rutB.
- 5-Oxoproline <=> L-Glutamate. ATP + 5-Oxoproline + 2 H2O <=> ADP + Orthophosphate + L-Glutamate (R00251, EC 3.5.2.9). Catalysed by 5-oxoprolinase (ATP-hydrolysing) subunit A: FIV09_11615; 5-oxoprolinase (ATP-hydrolysing) subunit C: kipA (FIV09_10930).
- Propanoate <=> Propanoyl-CoA. ATP + Propanoate + CoA <=> AMP + Diphosphate + Propanoyl-CoA (R00925, EC 6.2.1.1, 6.2.1.17). Catalysed by acetyl-CoA synthetase: acsA1, acsA2, acsA3; propionyl-CoA synthetase: acs (FIV09_03025).
- Propanoate <=> Propanoyl-CoA. Acetyl-CoA + Propanoate <=> Acetate + Propanoyl-CoA (R00928, EC 2.8.3.1). Catalysed by propionate CoA-transferase: ydiF.
- myo-Inositol 4-phosphate <=> myo-Inositol. myo-Inositol 4-phosphate + H2O <=> myo-Inositol + Orthophosphate (R01186, EC 3.1.3.25). Catalysed by myo-inositol-1(or 4)-monophosphatase: suhB1, suhB2, suhB3.
- 4-Aminobutyraldehyde <=> 4-Aminobutanoate. 4-Aminobutyraldehyde + NADP+ + H2O <=> 4-Aminobutanoate + NADPH + H+ (R01986, EC 1.2.1.3). Catalysed by aldehyde dehydrogenase (NAD+): aldA, ald2.
- 4-Aminobutyraldehyde <=> 4-Aminobutanoate. 4-Aminobutyraldehyde + NAD+ + H2O <=> 4-Aminobutanoate + NADH + H+ (R02549, EC 1.2.1.3). Catalysed by aldehyde dehydrogenase (NAD+): aldA, ald2.
- Putrescine <=> 4-Aminobutyraldehyde. Putrescine + Pyruvate <=> 4-Aminobutyraldehyde + L-Alanine (R08714, EC 2.6.1.113). Catalysed by putrescine---pyruvate transaminase: FIV09_16470.
- Carboxyspermidine <=> Spermidine. Carboxyspermidine <=> Spermidine + CO2 (R09081, EC 4.1.1.96). Catalysed by carboxynorspermidine decarboxylase: nspC.
- 5-Hydroxy-N-formylkynurenine <=> 5-Hydroxykynurenine. 5-Hydroxy-N-formylkynurenine + H2O <=> 5-Hydroxykynurenine + Formate (R04911, EC 3.5.1.9). Catalysed by arylformamidase: FIV09_17190.
- 3,4-Dihydroxymandelaldehyde <=> 3,4-Dihydroxyphenylethyleneglycol. 3,4-Dihydroxyphenylethyleneglycol + NAD+ <=> 3,4-Dihydroxymandelaldehyde + NADH + H+ (R04880, EC 1.1.1.1). Catalysed by S-(hydroxymethyl)glutathione dehydrogenase / alcohol dehydrogenase: flhA, FIV09_13250.
- Creatine <=> Sarcosine. Creatine + H2O <=> Sarcosine + Urea (R01566, EC 3.5.3.3). Catalysed by creatinase: FIV09_17195.
- Creatinine <=> N-Methylhydantoin. Creatinine + H2O <=> N-Methylhydantoin + Ammonia (R02922, EC 3.5.4.21). Catalysed by cytosine/creatinine deaminase: codA1, codA2.
- N-Methylhydantoin <=> N-Carbamoylsarcosine. ATP + N-Methylhydantoin + 2 H2O <=> ADP + Orthophosphate + N-Carbamoylsarcosine (R03187, EC 3.5.2.14). Catalysed by N-methylhydantoinase A: apc1 (FIV09_03220); N-methylhydantoinase B: apc2 (FIV09_03225).
- L-Glutamate 5-semialdehyde <=> L-Glutamate. L-Glutamate 5-semialdehyde + NAD+ + H2O <=> L-Glutamate + NADH + H+ (R00245, EC 1.2.1.88). Catalysed by RHH-type transcriptional regulator, proline utilization regulon repressor / proline dehydrogenase / delta 1-pyrroline-5-carboxylate dehydrogenase: putA.
- 3'-Phosphoadenylyl sulfate <=> Adenylyl sulfate. 3'-Phosphoadenylyl sulfate + H2O <=> Adenylyl sulfate + Orthophosphate (R00508, EC 3.1.3.7). Catalysed by 3'(2'), 5'-bisphosphate nucleotidase: cysQ (FIV09_16975).
- Galactitol <=> D-Tagatose. Galactitol + NAD+ <=> D-Tagatose + NADH + H+ (R02928, EC 1.1.1.16). Catalysed by galactitol 2-dehydrogenase / sorbitol dehydrogenase: polS2 (FIV09_15180).
- Raffinose <=> Sucrose. Raffinose + H2O <=> D-Galactose + Sucrose (R01103, EC 3.2.1.22). Catalysed by alpha-galactosidase: rafA (FIV09_00210).
- Melibiose <=> D-Glucose. Melibiose + H2O <=> D-Galactose + D-Glucose (R01101, EC 3.2.1.22). Catalysed by alpha-galactosidase: rafA.
- D-Gal alpha 1->6D-Gal alpha 1->6D-Glucose <=> D-Galactose. D-Gal alpha 1->6D-Gal alpha 1->6D-Glucose + H2O <=> D-Galactose + Melibiose (R05549, EC 3.2.1.22). Catalysed by alpha-galactosidase: rafA.
- Raffinose <=> Stachyose. Stachyose + H2O <=> Raffinose + D-Galactose (R03634, EC 3.2.1.22). Catalysed by alpha-galactosidase: rafA.
- sn-Glycerol 3-phosphate <=> Glycerone phosphate. sn-Glycerol 3-phosphate + NAD+ <=> Glycerone phosphate + NADH + H+ (R00842, EC 1.1.1.94). Catalysed by glycerol-3-phosphate dehydrogenase (NAD(P)+): gpsA (FIV09_09200).
- sn-Glycerol 3-phosphate <=> Glycerone phosphate. sn-Glycerol 3-phosphate + NADP+ <=> Glycerone phosphate + NADPH + H+ (R00844, EC 1.1.1.94). Catalysed by glycerol-3-phosphate dehydrogenase (NAD(P)+): gpsA.
- sn-Glycerol 3-phosphate <=> Glycerol. ATP + Glycerol <=> ADP + sn-Glycerol 3-phosphate (R00847, EC 2.7.1.30). Catalysed by glycerol kinase: glpK (FIV09_06625).
- sn-Glycerol 3-phosphate <=> Glycerone phosphate. sn-Glycerol 3-phosphate + FAD <=> Glycerone phosphate + FADH2 (R00848, EC 1.1.5.3). Catalysed by glycerol-3-phosphate dehydrogenase: glpD1 (FIV09_06725), glpD2 (FIV09_17795).
- sn-Glycerol 3-phosphate <=> 1-Acyl-sn-glycerol 3-phosphate. Acyl phosphate + sn-Glycerol 3-phosphate <=> 1-Acyl-sn-glycerol 3-phosphate + Orthophosphate (R12241, EC 2.3.1.275). Catalysed by acyl phosphate:glycerol-3-phosphate acyltransferase: plsY (FIV09_15730).
- N-Acetyl-D-glucosamine 6-phosphate <=> D-Glucosamine 6-phosphate. N-Acetyl-D-glucosamine 6-phosphate + H2O <=> D-Glucosamine 6-phosphate + Acetate (R02059, EC 3.5.1.25). Catalysed by N-acetylglucosamine-6-phosphate deacetylase: nagA (FIV09_06615).
- Lactosylceramide <=> Globotriaosylceramide. H2O + Globotriaosylceramide <=> D-Galactose + Lactosylceramide (R05961, EC 3.2.1.22). Catalysed by alpha-galactosidase: rafA.
- CDP-diacylglycerol <=> Phosphatidylglycerophosphate. CDP-diacylglycerol + sn-Glycerol 3-phosphate <=> CMP + Phosphatidylglycerophosphate (R01801, EC 2.7.8.5). Catalysed by CDP-diacylglycerol---glycerol-3-phosphate 3-phosphatidyltransferase: pgsA (FIV09_16455).
- Phosphatidylglycerophosphate <=> Phosphatidylglycerol. Phosphatidylglycerophosphate + H2O <=> Phosphatidylglycerol + Orthophosphate (R02029, EC 3.1.3.27). Catalysed by phosphatidylglycerophosphatase A: pgpA (FIV09_11585).
- Cardiolipin <=> Phosphatidylglycerol. 2 Phosphatidylglycerol <=> Cardiolipin + Glycerol (R07390, EC 2.7.8.-). Catalysed by cardiolipin synthase A/B: clsA (FIV09_06385).
- D-Glucose 6-phosphate <=> D-Glucose. ATP + D-Glucose <=> ADP + D-Glucose 6-phosphate (R00299, EC 2.7.1.2). Catalysed by glucokinase: glk.
- D-Glucose 6-phosphate <=> D-Fructose 6-phosphate (R00771, EC 5.3.1.9). Catalysed by glucose-6-phosphate isomerase: pgi.
- D-Ornithine <=> 5-Amino-2-oxopentanoic acid. D-Ornithine + 2-Oxo acid <=> 5-Amino-2-oxopentanoic acid + D-Amino acid (R02459, EC 2.6.1.21). Catalysed by D-alanine transaminase: dat.
- Glutathione <=> Cys-Gly. Glutathione + H2O <=> Cys-Gly + L-Glutamate (R00494, EC 3.4.19.13). Catalysed by gamma-glutamyltranspeptidase / glutathione hydrolase: ggt (FIV09_02895), ywrD1 (FIV09_06795), acyI (FIV09_15235), ywrD3 (FIV09_16560).
- Cys-Gly <=> Glycine + L-Cysteine. Cys-Gly + H2O <=> L-Cysteine + Glycine (R00899, EC 3.4.11.1, 3.4.11.2). Catalysed by leucyl aminopeptidase: pepA1 (FIV09_00715), pepA2 (FIV09_08045); aminopeptidase N: pepN (FIV09_05735).
- Glutathione <=> (5-L-Glutamyl)-L-amino acid. Glutathione + L-Amino acid <=> Cys-Gly + (5-L-Glutamyl)-L-amino acid (R01262, EC 2.3.2.2). Catalysed by gamma-glutamyltranspeptidase / glutathione hydrolase: ggt, ywrD1, acyI, ywrD3.
- Glutathione <=> R-S-Glutathione. RX + Glutathione <=> Halide + R-S-Glutathione (R03522, EC 2.5.1.18). Catalysed by glutathione S-transferase: gstB (FIV09_02900), yfcG2 (FIV09_04910), yfcG3 (FIV09_06525), gst (FIV09_13615), nagL (FIV09_16070), FIV09_16605.
- R-S-Glutathione <=> R-S-Cysteinylglycine. R-S-Glutathione + H2O <=> R-S-Cysteinylglycine + L-Glutamate (R03916, EC 2.3.2.2). Catalysed by gamma-glutamyltranspeptidase / glutathione hydrolase: ggt, ywrD1, acyI, ywrD3.
- R-S-Cysteinylglycine <=> S-Substituted L-cysteine. R-S-Cysteinylglycine + H2O <=> S-Substituted L-cysteine + Glycine (R04951, EC 3.4.11.1, 3.4.11.2). Catalysed by leucyl aminopeptidase: pepA1, pepA2; aminopeptidase N: pepN.
- Glutathione disulfide <=> Glutathione. 2 Glutathione + NADP+ <=> Glutathione disulfide + NADPH + H+ (R00115, EC 1.8.1.7). Catalysed by glutathione reductase (NADPH): garB (FIV09_04340).
- Glutathione <=> 5-Oxoproline + Cys-Gly. Glutathione <=> Cys-Gly + 5-Oxoproline (R11861, EC 4.3.2.7). Catalysed by glutathione-specific gamma-glutamylcyclotransferase: FIV09_06990, FIV09_15815.
- Glutathione disulfide <=> Glutathione. Hydrogen peroxide + 2 Glutathione <=> Glutathione disulfide + 2 H2O (R00274, EC 1.11.1.9). Catalysed by glutathione peroxidase: gpx1 (FIV09_06110).
- Glutathione disulfide <=> Glutathione. 2 Glutathione + ROOH <=> Glutathione disulfide + H2O + ROH (R12578, EC 1.11.1.27). Catalysed by glutaredoxin/glutathione-dependent peroxiredoxin: FIV09_15885.
- (R)-2,3-Dihydroxypropane-1-sulfonate <=> (2R)-3-Sulfolactate. (R)-2,3-Dihydroxypropane-1-sulfonate + 2 NAD+ + H2O <=> (2R)-3-Sulfolactate + 2 NADH + 2 H+ (R09545, EC 1.1.1.308). Catalysed by sulfopropanediol 3-dehydrogenase: hpsN (FIV09_00080).
- Peptide <=> L-Proline. Peptide + H2O <=> L-Proline + Peptide (R00135, EC 3.4.11.5). Catalysed by proline iminopeptidase: pip (FIV09_17625).
- (R)-Malate <=> Pyruvate. (R)-Malate + NAD+ <=> Pyruvate + CO2 + NADH + H+ (R00215, EC 1.1.1.83). Catalysed by tartrate dehydrogenase/decarboxylase / D-malate dehydrogenase: ttuC' (FIV09_07140).
- 4-Hydroxy-2-oxoglutarate <=> Glyoxylate. 4-Hydroxy-2-oxoglutarate <=> Pyruvate + Glyoxylate (R00470, EC 4.1.3.42). Catalysed by 2-dehydro-3-deoxyphosphogluconate aldolase / (4S)-4-hydroxy-2-oxoglutarate aldolase: eda.
- L-Asparagine <=> L-Aspartate. L-Asparagine + H2O <=> L-Aspartate + Ammonia (R00485, EC 3.5.1.1). Catalysed by L-asparaginase: ansB (FIV09_06065).
- Nitrile <=> Ammonia. Nitrile + 2 H2O <=> Carboxylate + Ammonia (R00540, EC 3.5.5.1). Catalysed by nitrilase: bxn.
- ITP <=> IMP. ITP + H2O <=> IMP + Diphosphate (R00720, EC 3.6.1.66). Catalysed by XTP/dITP diphosphohydrolase: FIV09_17920; nucleoside triphosphate diphosphatase: mazG.
- ITP <=> IDP. ATP + IDP <=> ADP + ITP (R00722, EC 2.7.4.6). Catalysed by nucleoside-diphosphate kinase: ndk.
- Ethanol <=> Acetaldehyde. Ethanol + NAD+ <=> Acetaldehyde + NADH + H+ (R00754, EC 1.1.1.1). Catalysed by S-(hydroxymethyl)glutathione dehydrogenase / alcohol dehydrogenase: flhA, FIV09_13250.
- Mannitol <=> D-Fructose. Mannitol + NAD+ <=> D-Fructose + NADH + H+ (R00868, EC 1.1.1.67). Catalysed by mannitol 2-dehydrogenase: mtlK (FIV09_15185).
- D-Sorbitol <=> D-Fructose. D-Sorbitol + NAD+ <=> D-Fructose + NADH + H+ (R00875, EC 1.1.1.-). Catalysed by galactitol 2-dehydrogenase / sorbitol dehydrogenase: polS2.
- D-Ribose <=> D-Ribose 5-phosphate. ATP + D-Ribose <=> ADP + D-Ribose 5-phosphate (R01051, EC 2.7.1.15). Catalysed by ribokinase: rbsK1 (FIV09_17890), rbsK2 (FIV09_19005).
- ADP-ribose <=> D-Ribose 5-phosphate. ADP-ribose + H2O <=> AMP + D-Ribose 5-phosphate (R01054, EC 3.6.1.13, 3.6.1.-). Catalysed by ADP-ribose diphosphatase: nudF (FIV09_06255).
- O-Acetyl-L-homoserine <=> L-Homocysteine. O-Acetyl-L-homoserine + Hydrogen sulfide <=> L-Homocysteine + Acetate (R01287, EC 2.5.1.49). Catalysed by O-acetylhomoserine (thiol)-lyase: mdeA.
- Acyl-[acyl-carrier protein] <=> trans-2,3-Dehydroacyl-[acyl-carrier protein]. Acyl-[acyl-carrier protein] + NADP+ <=> trans-2,3-Dehydroacyl-[acyl-carrier protein] + NADPH + H+ (R01404, EC 1.3.1.10). Catalysed by enoyl-[acyl-carrier protein] reductase I: fabI1, fabI2.
- 5-Methylcytosine <=> Thymine. 5-Methylcytosine + H2O <=> Thymine + Ammonia (R01411, EC 3.5.4.1). Catalysed by cytosine/creatinine deaminase: codA1, codA2.
- D-Xylonate <=> 2-Dehydro-3-deoxy-D-xylonate. D-Xylonate <=> 2-Dehydro-3-deoxy-D-xylonate + H2O (R02429, EC 4.2.1.82). Catalysed by xylonate dehydratase: araC (FIV09_18805).
- Cob(I)alamin <=> Cobamide coenzyme. ATP + Cob(I)alamin <=> Triphosphate + Cobamide coenzyme (R01492, EC 2.5.1.17). Catalysed by cob(I)alamin adenosyltransferase: yvqK.
- Deoxycytidine <=> dCMP. dCMP + H2O <=> Deoxycytidine + Orthophosphate (R01664, EC 3.1.3.5, 3.1.3.89). Catalysed by 5'/3'-nucleotidase: surE; 5'-nucleotidase: FIV09_17825; 5'-nucleotidase / UDP-sugar diphosphatase: yfkN2.
- Pyridoxal <=> Pyridoxamine. Pyridoxamine + H2O + Oxygen <=> Pyridoxal + Ammonia + Hydrogen peroxide (R01710, EC 1.4.3.5). Catalysed by pyridoxamine 5'-phosphate oxidase: pdxH.
- Pyridoxal <=> Pyridoxine. Pyridoxine + Oxygen <=> Pyridoxal + Hydrogen peroxide (R01711, EC 1.4.3.5). Catalysed by pyridoxamine 5'-phosphate oxidase: pdxH.
- (R)-S-Lactoylglutathione <=> (R)-Lactate. (R)-S-Lactoylglutathione + H2O <=> Glutathione + (R)-Lactate (R01736, EC 3.1.2.6). Catalysed by hydroxyacylglutathione hydrolase: gloB2 (FIV09_15790).
- O-Acetyl-L-homoserine <=> L-Homoserine. Acetyl-CoA + L-Homoserine <=> CoA + O-Acetyl-L-homoserine (R01776, EC 2.3.1.31). Catalysed by homoserine O-acetyltransferase/O-succinyltransferase: metX; homoserine O-succinyltransferase/O-acetyltransferase: metA.
- Quinate <=> 3-Dehydroquinate. Quinate + NAD+ <=> 3-Dehydroquinate + NADH + H+ (R01872, EC 1.1.1.24). Catalysed by quinate/shikimate dehydrogenase (NAD+): aroE1.
- D-Glucosamine <=> D-Glucosamine 6-phosphate. ATP + D-Glucosamine <=> ADP + D-Glucosamine 6-phosphate (R01961, EC 2.7.1.8). Catalysed by glucosamine kinase: gspK (FIV09_06610).
- O-Acetyl-L-homoserine <=> L-Homocysteine. O-Acetyl-L-homoserine + Thiosulfate + Thioredoxin + H+ <=> L-Homocysteine + Sulfite + Thioredoxin disulfide + Acetate (R02026). Catalysed by O-acetylhomoserine (thiol)-lyase: mdeA.
- Imidazole-4-acetaldehyde <=> Imidazole-4-acetate. Imidazole-4-acetaldehyde + NAD+ + H2O <=> Imidazole-4-acetate + NADH + H+ (R04065, EC 1.2.1.3). Catalysed by aldehyde dehydrogenase (NAD+): aldA, ald2.
- Nicotinamide-beta-riboside <=> Nicotinamide. Nicotinamide-beta-riboside + Orthophosphate <=> Nicotinamide + alpha-D-Ribose 1-phosphate (R02294, EC 2.4.2.1). Catalysed by purine-nucleoside phosphorylase: deoD.

The pathway described above: Metabolic pathways - Roseivivax sp. THAF197b
KEGG pathway rot01100
